One subsystem of Lactobacillus paracasei strain 1316.rep1_LPAR (Tjmoutinho/Lactobacillus), a genome-scale metabolic model of Lacticaseibacillus paracasei: 9 reactions and 7 genes.
The model file names no subsystems; reactions are grouped by the subsystem or pathway that their identifiers have in BiGG, VMH, KEGG or MetaCyc, so a group may be only a fragment of its pathway.

reaction | equation | compartment | EC | gene rule | PMID
L-Tyrosine:2-oxoglutarate aminotransferase | 2-Oxoglutarate + L-Tyrosine <-> L-Glutamate + p-hydroxyphenylpyruvate | cytosol | 2.6.1.1, 2.6.1.5, 2.6.1.57 | 1597_._17_._peg_._2056 or (1597_._17_._peg_._1545 or 1597_._17_._peg_._976) or (1597_._17_._peg_._1993 or 1597_._17_._peg_._2003) | -
O-Succinylbenzoate:CoA ligase (AMP-forming) | ATP + CoA + Succinylbenzoate -> PPi + AMP + H+ + Succinylbenzoyl-CoA | cytosol | 6.2.1.26 | 1597_._17_._peg_._443 | -
4-(2-carboxyphenyl)-4-oxobutanoyl-CoA dehydratase (cyclizing) | H+ + Succinylbenzoyl-CoA -> H2O + 1,4-Dihydroxy-2-naphthoyl-CoA | cytosol | 4.1.3.36 | 1597_._17_._peg_._444 | -
all-trans-octaprenyl-diphosphate:4-hydroxybenzoate 3-octaprenyltransferase | 4-Hydroxybenzoate + Farnesylfarnesylgeraniol -> PPi + H+ + 3-Octaprenyl-4-hydroxybenzoate | cytosol | 2.5.1.-, 2.5.1.39 | - | -
3-octaprenyl-4-hydroxybenzoate carboxy-lyase | H+ + 3-Octaprenyl-4-hydroxybenzoate -> CO2 + 2-Octaprenylphenol | cytosol | 4.1.1.- | - | -
rxn03397_c | S-Adenosyl-L-methionine + 2-Octaprenyl-6-methoxy-1,4-benzoquinone -> S-Adenosyl-homocysteine + H+ + 2-Octaprenyl-3-methyl-6-methoxy-1,4-benzoquinone | cytosol | 2.1.1.201 | - | -
2-Octaprenyl-3-methyl-6-methoxy-1,4-benzoquinone ,NADPH2:oxygen oxidoreductase | NADPH + O2 + H+ + 2-Octaprenyl-3-methyl-6-methoxy-1,4-benzoquinone -> H2O + NADP + 2-Octaprenyl-3-methyl-5-hydroxy-6-methoxy-1,4-benzoquinone | cytosol | 1.14.13.- | - | -
3-demethylubiquinone-9 3-o-methyltransferase | S-Adenosyl-L-methionine + 2-Octaprenyl-3-methyl-5-hydroxy-6-methoxy-1,4-benzoquinone -> S-Adenosyl-homocysteine + H+ + Ubiquinone-8 | cytosol | 2.1.1.64 | - | -
S-adenosyl-L-methionine:3-(all-trans-octaprenyl)benzene-1,2-diol 2-O-methyltransferase | S-Adenosyl-L-methionine + 2-Octaprenyl-6-hydroxyphenol -> S-Adenosyl-homocysteine + H+ + 2-Octaprenyl-6-methoxyphenol | cytosol | 2.1.1.222 | - | -

Subsystem: Ubiquinone and other terpenoid-quinone biosynthesis